Transport, periplasmatic in Shigella sonnei Ss046 (part 1 of 6)
Subsystem of AGORA2 Shigella sonnei Ss046, a genome-scale metabolic model of Shigella sonnei Ss046, version 2.01. It holds 1110 reactions.

- 1,5-Diaminopentane [extracellular space] <=> 1,5-Diaminopentane [periplasm]. 1,5-Diaminopentane diffusion extracellular to periplasm, no gene assigned.
- 1,5-Diaminopentane [cytosol] + H+ [periplasm] + L-lysine [periplasm] <=> 1,5-Diaminopentane [periplasm] + H+ [cytosol] + L-lysine [cytosol]. Lysine/Cadaverine antiporter, periplasmatic, no gene assigned.
- H+ [periplasm] + L-lysine [cytosol] => H+ [cytosol] + L-lysine [periplasm]. L-lysine transport out via proton antiport (cytoplasm to extracellular), periplasmatic, no gene assigned.
- L-lysine [extracellular space] <=> L-lysine [periplasm]. L-lysine diffusion extracellular to periplasm, no gene assigned.
- 1-hydroxy S-ibuprofen-glucuronide [extracellular space] <=> 1-hydroxy S-ibuprofen-glucuronide [periplasm]. 1-hydroxy S-ibuprofen-glucuronide diffusion extracellular to periplasm, no gene assigned.
- 1-hydroxy S-ibuprofen-glucuronide [periplasm] + H+ [periplasm] => 1-hydroxy S-ibuprofen-glucuronide [cytosol] + H+ [cytosol]. Glucuronate transport in via proton symport (in),1-hydroxy S-ibuprofen-glucuronide, periplasmatic, no gene assigned.
- 1-hydroxy S-ibuprofen [cytosol] => 1-hydroxy S-ibuprofen [periplasm]. beta-glucuronidase reaction product export,1-hydroxy S-ibuprofen, periplasmatic, no gene assigned.
- 1-hydroxy S-ibuprofen [extracellular space] <=> 1-hydroxy S-ibuprofen [periplasm]. 1-hydroxy S-ibuprofen diffusion extracellular to periplasm, no gene assigned.
- 1-OH-midazolam-glucuronide [extracellular space] <=> 1-OH-midazolam-glucuronide [periplasm]. 1-OH-midazolam-glucuronide diffusion extracellular to periplasm, no gene assigned.
- 1-OH-midazolam-glucuronide [periplasm] + H+ [periplasm] => 1-OH-midazolam-glucuronide [cytosol] + H+ [cytosol]. Glucuronate transport in via proton symport 1-OH-midazolam-glucuronide, periplasmatic, no gene assigned.
- 1-OH-midazolam [cytosol] => 1-OH-midazolam [periplasm]. beta-glucuronidase reaction product export 1-OH-midazolam, periplasmatic, no gene assigned.
- 1-OH-midazolam [extracellular space] <=> 1-OH-midazolam [periplasm]. 1-OH-midazolam diffusion extracellular to periplasm, no gene assigned.
- meso-2,6-Diaminoheptanedioate [extracellular space] <=> meso-2,6-Diaminoheptanedioate [periplasm]. meso-2,6-Diaminoheptanedioate diffusion extracellular to periplasm, no gene assigned.
- meso-2,6-Diaminoheptanedioate [periplasm] + H+ [periplasm] <=> meso-2,6-Diaminoheptanedioate [cytosol] + H+ [cytosol]. meso-2,6-Diaminoheptanedioate transport via proton symport, reversible, periplasmatic, no gene assigned.
- 2-Dehydro-3-deoxy-D-gluconate [extracellular space] <=> 2-Dehydro-3-deoxy-D-gluconate [periplasm]. 2-Dehydro-3-deoxy-D-gluconate diffusion extracellular to periplasm, no gene assigned.
- 2-Dehydro-3-deoxy-D-gluconate [periplasm] + H+ [periplasm] <=> 2-Dehydro-3-deoxy-D-gluconate [cytosol] + H+ [cytosol]. 2-dehydro-3-deoxy-D-gluconate transport via proton symport, reversible, periplasmatic, no gene assigned.
- 2-Demethylmenaquinone 8 [extracellular space] <=> 2-Demethylmenaquinone 8 [periplasm]. 2-Demethylmenaquinone 8 diffusion extracellular to periplasm, no gene assigned.
- 2-Demethylmenaquinone 8 [periplasm] + ATP [cytosol] + H2O [cytosol] => 2-Demethylmenaquinone 8 [cytosol] + ADP [cytosol] + H+ [cytosol] + phosphate [cytosol]. 2-Demethylmenaquinone 8 uptake via ABC transporter, periplasmatic, no gene assigned.
- 2-hydroxy-atorvastatin-acyl-glucuronide [extracellular space] <=> 2-hydroxy-atorvastatin-acyl-glucuronide [periplasm]. 2-hydroxy-atorvastatin-acyl-glucuronide diffusion extracellular to periplasm, no gene assigned.
- 2-hydroxy-atorvastatin-acyl-glucuronide [periplasm] + H+ [periplasm] => 2-hydroxy-atorvastatin-acyl-glucuronide [cytosol] + H+ [cytosol]. Glucuronate transport in via proton symport 2-hydroxy-atorvastatin-acyl-glucuronide, periplasmatic, no gene assigned.
- 2-hydroxy-atorvastatin-acid / ortho-hydroxy-atorvastatin acid [cytosol] => 2-hydroxy-atorvastatin-acid / ortho-hydroxy-atorvastatin acid [periplasm]. beta-glucuronidase reaction product export 2-hydroxy-atorvastatin-acid / ortho-hydroxy-atorvastatin acid, periplasmatic, no gene assigned.
- 2-hydroxy-atorvastatin-acid / ortho-hydroxy-atorvastatin acid [extracellular space] <=> 2-hydroxy-atorvastatin-acid / ortho-hydroxy-atorvastatin acid [periplasm]. 2-hydroxy-atorvastatin-acid / ortho-hydroxy-atorvastatin acid diffusion extracellular to periplasm, no gene assigned.
- 2-hydroxy-atorvastatin-lactone-glucuronide [extracellular space] <=> 2-hydroxy-atorvastatin-lactone-glucuronide [periplasm]. 2-hydroxy-atorvastatin-lactone-glucuronide diffusion extracellular to periplasm, no gene assigned.
- 2-hydroxy-atorvastatin-lactone-glucuronide [periplasm] + H+ [periplasm] => 2-hydroxy-atorvastatin-lactone-glucuronide [cytosol] + H+ [cytosol]. Glucuronate transport in via proton symport 2-hydroxy-atorvastatin-lactone-glucuronide, periplasmatic, no gene assigned.
- 2-hydroxy-atorvastatin-lactone / ortho-hydroxy-atorvastatin lactone [cytosol] => 2-hydroxy-atorvastatin-lactone / ortho-hydroxy-atorvastatin lactone [periplasm]. beta-glucuronidase reaction product export 2-hydroxy-atorvastatin-lactone / ortho-hydroxy-atorvastatin lactone, periplasmatic, no gene assigned.
- 2-hydroxy-atorvastatin-lactone / ortho-hydroxy-atorvastatin lactone [extracellular space] <=> 2-hydroxy-atorvastatin-lactone / ortho-hydroxy-atorvastatin lactone [periplasm]. 2-hydroxy-atorvastatin-lactone / ortho-hydroxy-atorvastatin lactone diffusion extracellular to periplasm, no gene assigned.
- 2-hydroxy S-ibuprofen-glucuronide [extracellular space] <=> 2-hydroxy S-ibuprofen-glucuronide [periplasm]. 2-hydroxy S-ibuprofen-glucuronide diffusion extracellular to periplasm, no gene assigned.
- 2-hydroxy S-ibuprofen-glucuronide [periplasm] + H+ [periplasm] => 2-hydroxy S-ibuprofen-glucuronide [cytosol] + H+ [cytosol]. Glucuronate transport in via proton symport (in),2-hydroxy S-ibuprofen-glucuronide, periplasmatic, no gene assigned.
- 2-hydroxy-S-ibuprofen [cytosol] => 2-hydroxy-S-ibuprofen [periplasm]. beta-glucuronidase reaction product export,2-hydroxy-S-ibuprofen, periplasmatic, no gene assigned.
- 2-hydroxy-S-ibuprofen [extracellular space] <=> 2-hydroxy-S-ibuprofen [periplasm]. 2-hydroxy-S-ibuprofen diffusion extracellular to periplasm, no gene assigned.
- 2-Hydroxy Carbamazepine Glucuronide [extracellular space] <=> 2-Hydroxy Carbamazepine Glucuronide [periplasm]. 2-Hydroxy Carbamazepine Glucuronide diffusion extracellular to periplasm, no gene assigned.
- 2-Hydroxy Carbamazepine Glucuronide [periplasm] + H+ [periplasm] => 2-Hydroxy Carbamazepine Glucuronide [cytosol] + H+ [cytosol]. Glucuronate transport in via proton symport 2-Hydroxy Carbamazepine Glucuronide, periplasmatic, no gene assigned.
- 2-Hydroxycarbamazepine [cytosol] => 2-Hydroxycarbamazepine [periplasm]. beta-glucuronidase reaction product export 2-Hydroxycarbamazepine, periplasmatic, no gene assigned.
- 2-Hydroxycarbamazepine [extracellular space] <=> 2-Hydroxycarbamazepine [periplasm]. 2-Hydroxycarbamazepine diffusion extracellular to periplasm, no gene assigned.
- 2-Hydroxymetronidazole Glucuronide [extracellular space] <=> 2-Hydroxymetronidazole Glucuronide [periplasm]. 2-Hydroxymetronidazole Glucuronide diffusion extracellular to periplasm, no gene assigned.
- 2-Hydroxymetronidazole Glucuronide [periplasm] + H+ [periplasm] => 2-Hydroxymetronidazole Glucuronide [cytosol] + H+ [cytosol]. Glucuronate transport in via proton symport 2-Hydroxymetronidazole Glucuronide, periplasmatic, no gene assigned.
- 2-Hydroxymetronidazole [cytosol] => 2-Hydroxymetronidazole [periplasm]. beta-glucuronidase reaction product export 2-Hydroxymetronidazole, periplasmatic, no gene assigned.
- 2-Hydroxymetronidazole [extracellular space] <=> 2-Hydroxymetronidazole [periplasm]. 2-Hydroxymetronidazole diffusion extracellular to periplasm, no gene assigned.
- (3,4-dihydroxyphenyl)acetate [extracellular space] <=> (3,4-dihydroxyphenyl)acetate [periplasm]. (3,4-dihydroxyphenyl)acetate diffusion extracellular to periplasm, no gene assigned.
- (3,4-dihydroxyphenyl)acetate [periplasm] + H+ [periplasm] <=> (3,4-dihydroxyphenyl)acetate [cytosol] + H+ [cytosol]. (3,4-dihydroxyphenyl)acetate transport in via proton symport reversible, periplasmatic, no gene assigned.
- L-dopa [extracellular space] <=> L-dopa [periplasm]. L-dopa diffusion extracellular to periplasm, no gene assigned.
- L-dopa [periplasm] + H+ [periplasm] => L-dopa [cytosol] + H+ [cytosol]. L-Dopa transport in via proton symport, periplasmatic, no gene assigned.
- L-dopa [periplasm] + Dopamine [cytosol] <=> L-dopa [cytosol] + Dopamine [periplasm]. L-Dopa/Dopamine antiport, periplasmatic, no gene assigned.
- Dopamine [extracellular space] <=> Dopamine [periplasm]. Dopamine diffusion extracellular to periplasm, no gene assigned.
- 3-hydroxy S-ibuprofen-glucuronide [extracellular space] <=> 3-hydroxy S-ibuprofen-glucuronide [periplasm]. 3-hydroxy S-ibuprofen-glucuronide diffusion extracellular to periplasm, no gene assigned.
- 3-hydroxy S-ibuprofen-glucuronide [periplasm] + H+ [periplasm] => 3-hydroxy S-ibuprofen-glucuronide [cytosol] + H+ [cytosol]. Glucuronate transport in via proton symport (in),3-hydroxy S-ibuprofen-glucuronide, periplasmatic, no gene assigned.
- 3-hydroxy S-ibuprofen [cytosol] => 3-hydroxy S-ibuprofen [periplasm]. beta-glucuronidase reaction product export,3-hydroxy S-ibuprofen, periplasmatic, no gene assigned.
- 3-hydroxy S-ibuprofen [extracellular space] <=> 3-hydroxy S-ibuprofen [periplasm]. 3-hydroxy S-ibuprofen diffusion extracellular to periplasm, no gene assigned.
- 3-Hydroxyphenylacetate [extracellular space] <=> 3-Hydroxyphenylacetate [periplasm]. 3-Hydroxyphenylacetate diffusion extracellular to periplasm, no gene assigned.
- 3-Hydroxyphenylacetate [periplasm] + H+ [periplasm] <=> 3-Hydroxyphenylacetate [cytosol] + H+ [cytosol]. 3-Hydroxyphenylacetate transport in via proton symport reversible, periplasmatic, no gene assigned.
- 3-methoxy-acetaminophen [cytosol] => 3-methoxy-acetaminophen [periplasm]. beta-glucuronidase reaction product export 3-methoxy-acetaminophen, periplasmatic, no gene assigned.
- 3-methoxy-acetaminophen [extracellular space] <=> 3-methoxy-acetaminophen [periplasm]. 3-methoxy-acetaminophen diffusion extracellular to periplasm, no gene assigned.
- 3-methyl-2-oxopentanoate [extracellular space] <=> 3-methyl-2-oxopentanoate [periplasm]. 3-methyl-2-oxopentanoate diffusion extracellular to periplasm, no gene assigned.
- 3-methyl-2-oxopentanoate [periplasm] + H+ [periplasm] <=> 3-methyl-2-oxopentanoate [cytosol] + H+ [cytosol]. 3-Methyl-2-oxopentanoate transport via proton symport reversible, periplasmatic, no gene assigned.
- 3-Hydroxy Carbamazepine Glucuronide [extracellular space] <=> 3-Hydroxy Carbamazepine Glucuronide [periplasm]. 3-Hydroxy Carbamazepine Glucuronide diffusion extracellular to periplasm, no gene assigned.
- 3-Hydroxy Carbamazepine Glucuronide [periplasm] + H+ [periplasm] => 3-Hydroxy Carbamazepine Glucuronide [cytosol] + H+ [cytosol]. Glucuronate transport in via proton symport 3-Hydroxy Carbamazepine Glucuronide, periplasmatic, no gene assigned.
- 3-Hydroxycarbamazepine [cytosol] => 3-Hydroxycarbamazepine [periplasm]. beta-glucuronidase reaction product export 3-Hydroxycarbamazepine, periplasmatic, no gene assigned.
- 3-Hydroxycarbamazepine [extracellular space] <=> 3-Hydroxycarbamazepine [periplasm]. 3-Hydroxycarbamazepine diffusion extracellular to periplasm, no gene assigned.
- 3-Hydroxydesloratadine Glucuronide [extracellular space] <=> 3-Hydroxydesloratadine Glucuronide [periplasm]. 3-Hydroxydesloratadine Glucuronide diffusion extracellular to periplasm, no gene assigned.
- 3-Hydroxydesloratadine Glucuronide [periplasm] + H+ [periplasm] => 3-Hydroxydesloratadine Glucuronide [cytosol] + H+ [cytosol]. Glucuronate transport in via proton symport 3-Hydroxydesloratadine Glucuronide, periplasmatic, no gene assigned.
- 3-Hydroxydesloratadine [cytosol] => 3-Hydroxydesloratadine [periplasm]. beta-glucuronidase reaction product export 3-Hydroxydesloratadine, periplasmatic, no gene assigned.
- 3-Hydroxydesloratadine [extracellular space] <=> 3-Hydroxydesloratadine [periplasm]. 3-Hydroxydesloratadine diffusion extracellular to periplasm, no gene assigned.
- 3-Hydroxy N-Desethylamiodarone Glucuronide (3-Hydroxy_MDEA_Glc) (M15) [extracellular space] <=> 3-Hydroxy N-Desethylamiodarone Glucuronide (3-Hydroxy_MDEA_Glc) (M15) [periplasm]. 3-Hydroxy N-Desethylamiodarone Glucuronide (3-Hydroxy_MDEA_Glc) (M15) diffusion extracellular to periplasm, no gene assigned.
- 3-Hydroxy N-Desethylamiodarone Glucuronide (3-Hydroxy_MDEA_Glc) (M15) [periplasm] + H+ [periplasm] => 3-Hydroxy N-Desethylamiodarone Glucuronide (3-Hydroxy_MDEA_Glc) (M15) [cytosol] + H+ [cytosol]. Glucuronate transport in via proton symport 3-Hydroxy N-Desethylamiodarone Glucuronide (3-Hydroxy_MDEA_Glc) (M15), periplasmatic, no gene assigned.
- 3-Hydroxy N-Desethylamiodarone (3-Hydroxy_MDEA) (M8) [cytosol] => 3-Hydroxy N-Desethylamiodarone (3-Hydroxy_MDEA) (M8) [periplasm]. beta-glucuronidase reaction product export 3-Hydroxy N-Desethylamiodarone (3-Hydroxy_MDEA) (M8), periplasmatic, no gene assigned.
- 3-Hydroxy N-Desethylamiodarone (3-Hydroxy_MDEA) (M8) [extracellular space] <=> 3-Hydroxy N-Desethylamiodarone (3-Hydroxy_MDEA) (M8) [periplasm]. 3-Hydroxy N-Desethylamiodarone (3-Hydroxy_MDEA) (M8) diffusion extracellular to periplasm, no gene assigned.
- 3-Hydroxymorphinan O-Glucuronide [extracellular space] <=> 3-Hydroxymorphinan O-Glucuronide [periplasm]. 3-Hydroxymorphinan O-Glucuronide diffusion extracellular to periplasm, no gene assigned.
- 3-Hydroxymorphinan O-Glucuronide [periplasm] + H+ [periplasm] => 3-Hydroxymorphinan O-Glucuronide [cytosol] + H+ [cytosol]. Glucuronate transport in via proton symport 3-Hydroxymorphinan O-Glucuronide, periplasmatic, no gene assigned.
- 3-Hydroxymorphinan [cytosol] => 3-Hydroxymorphinan [periplasm]. beta-glucuronidase reaction product export 3-Hydroxymorphinan, periplasmatic, no gene assigned.
- 3-Hydroxymorphinan [extracellular space] <=> 3-Hydroxymorphinan [periplasm]. 3-Hydroxymorphinan diffusion extracellular to periplasm, no gene assigned.
- 4-Aminobutanoate [extracellular space] <=> 4-Aminobutanoate [periplasm]. 4-Aminobutanoate diffusion extracellular to periplasm, no gene assigned.
- 4-Aminobutanoate [periplasm] + H+ [periplasm] => 4-Aminobutanoate [cytosol] + H+ [cytosol]. 4-aminobutyrate reversible transport in via proton symport, irreversible, periplasmatic, no gene assigned.
- 4-Aminobutanoate [cytosol] + L-glutamate [periplasm] <=> 4-Aminobutanoate [periplasm] + L-glutamate [cytosol]. 4-aminobutyrate/glutamate antiport, periplasmatic, no gene assigned.
- 4-Aminobenzoate [extracellular space] <=> 4-Aminobenzoate [periplasm]. 4-Aminobenzoate diffusion extracellular to periplasm, no gene assigned.
- 4-Aminobenzoate [periplasm] + H+ [periplasm] => 4-Aminobenzoate [cytosol] + H+ [cytosol]. 4-aminobenzoic acid transport via proton symport, periplasmatic, no gene assigned.
- 4-Dehydroxytempol 1-O-Glucuronide [extracellular space] <=> 4-Dehydroxytempol 1-O-Glucuronide [periplasm]. 4-Dehydroxytempol 1-O-Glucuronide diffusion extracellular to periplasm, no gene assigned.
- 4-Dehydroxytempol 1-O-Glucuronide [periplasm] + H+ [periplasm] => 4-Dehydroxytempol 1-O-Glucuronide [cytosol] + H+ [cytosol]. Glucuronate transport in via proton symport 4-Dehydroxytempol 1-O-Glucuronide, periplasmatic, no gene assigned.
- 4-Dehydroxytempol [cytosol] => 4-Dehydroxytempol [periplasm]. beta-glucuronidase reaction product export 4-Dehydroxytempol, periplasmatic, no gene assigned.
- 4-Dehydroxytempol [extracellular space] <=> 4-Dehydroxytempol [periplasm]. 4-Dehydroxytempol diffusion extracellular to periplasm, no gene assigned.
- 4-OH-midazolam-glucuronide [extracellular space] <=> 4-OH-midazolam-glucuronide [periplasm]. 4-OH-midazolam-glucuronide diffusion extracellular to periplasm, no gene assigned.
- 4-OH-midazolam-glucuronide [periplasm] + H+ [periplasm] => 4-OH-midazolam-glucuronide [cytosol] + H+ [cytosol]. Glucuronate transport in via proton symport 4-OH-midazolam-glucuronide, periplasmatic, no gene assigned.
- 4-OH-midazolam [cytosol] => 4-OH-midazolam [periplasm]. beta-glucuronidase reaction product export 4-OH-midazolam, periplasmatic, no gene assigned.
- 4-OH-midazolam [extracellular space] <=> 4-OH-midazolam [periplasm]. 4-OH-midazolam diffusion extracellular to periplasm, no gene assigned.
- 4-Hydroxydiclofenac Glucuronide [extracellular space] <=> 4-Hydroxydiclofenac Glucuronide [periplasm]. 4-Hydroxydiclofenac Glucuronide diffusion extracellular to periplasm, no gene assigned.
- 4-Hydroxydiclofenac Glucuronide [periplasm] + H+ [periplasm] => 4-Hydroxydiclofenac Glucuronide [cytosol] + H+ [cytosol]. Glucuronate transport in via proton symport 4-Hydroxydiclofenac Glucuronide, periplasmatic, no gene assigned.
- 4-Hydroxydiclofenac [cytosol] => 4-Hydroxydiclofenac [periplasm]. beta-glucuronidase reaction product export 4-Hydroxydiclofenac, periplasmatic, no gene assigned.
- 4-Hydroxydiclofenac [extracellular space] <=> 4-Hydroxydiclofenac [periplasm]. 4-Hydroxydiclofenac diffusion extracellular to periplasm, no gene assigned.
- 4-Hydroxybenzyl Ketoprofen Glucuronide [extracellular space] <=> 4-Hydroxybenzyl Ketoprofen Glucuronide [periplasm]. 4-Hydroxybenzyl Ketoprofen Glucuronide diffusion extracellular to periplasm, no gene assigned.
- 4-Hydroxybenzyl Ketoprofen Glucuronide [periplasm] + H+ [periplasm] => 4-Hydroxybenzyl Ketoprofen Glucuronide [cytosol] + H+ [cytosol]. Glucuronate transport in via proton symport 4-Hydroxybenzyl Ketoprofen Glucuronide, periplasmatic, no gene assigned.
- 4-Hydroxybenzyl Ketoprofen [cytosol] => 4-Hydroxybenzyl Ketoprofen [periplasm]. beta-glucuronidase reaction product export 4-Hydroxybenzyl Ketoprofen, periplasmatic, no gene assigned.
- 4-Hydroxybenzyl Ketoprofen [extracellular space] <=> 4-Hydroxybenzyl Ketoprofen [periplasm]. 4-Hydroxybenzyl Ketoprofen diffusion extracellular to periplasm, no gene assigned.
- 4-Hydroxy Levamisole Glucuronide [extracellular space] <=> 4-Hydroxy Levamisole Glucuronide [periplasm]. 4-Hydroxy Levamisole Glucuronide diffusion extracellular to periplasm, no gene assigned.
- 4-Hydroxy Levamisole Glucuronide [periplasm] + H+ [periplasm] => 4-Hydroxy Levamisole Glucuronide [cytosol] + H+ [cytosol]. Glucuronate transport in via proton symport 4-Hydroxy Levamisole Glucuronide, periplasmatic, no gene assigned.
- 4-Hydroxy Levamisole (M1) [cytosol] => 4-Hydroxy Levamisole (M1) [periplasm]. beta-glucuronidase reaction product export 4-Hydroxy Levamisole (M1), periplasmatic, no gene assigned.
- 4-Hydroxy Levamisole (M1) [extracellular space] <=> 4-Hydroxy Levamisole (M1) [periplasm]. 4-Hydroxy Levamisole (M1) diffusion extracellular to periplasm, no gene assigned.
- 4-Hydroxymethamphetamine Glucuronide [extracellular space] <=> 4-Hydroxymethamphetamine Glucuronide [periplasm]. 4-Hydroxymethamphetamine Glucuronide diffusion extracellular to periplasm, no gene assigned.
- 4-Hydroxymethamphetamine Glucuronide [periplasm] + H+ [periplasm] => 4-Hydroxymethamphetamine Glucuronide [cytosol] + H+ [cytosol]. Glucuronate transport in via proton symport 4-Hydroxymethamphetamine Glucuronide, periplasmatic, no gene assigned.
- 4-Hydroxymethamphetamine [cytosol] => 4-Hydroxymethamphetamine [periplasm]. beta-glucuronidase reaction product export 4-Hydroxymethamphetamine, periplasmatic, no gene assigned.
- 4-Hydroxymethamphetamine [extracellular space] <=> 4-Hydroxymethamphetamine [periplasm]. 4-Hydroxymethamphetamine diffusion extracellular to periplasm, no gene assigned.
- 4-Hydroxypropranolol Glucuronide [extracellular space] <=> 4-Hydroxypropranolol Glucuronide [periplasm]. 4-Hydroxypropranolol Glucuronide diffusion extracellular to periplasm, no gene assigned.
- 4-Hydroxypropranolol Glucuronide [periplasm] + H+ [periplasm] => 4-Hydroxypropranolol Glucuronide [cytosol] + H+ [cytosol]. Glucuronate transport in via proton symport 4-Hydroxypropranolol Glucuronide, periplasmatic, no gene assigned.
- 4-Hydroxypropanolol [cytosol] => 4-Hydroxypropanolol [periplasm]. beta-glucuronidase reaction product export 4-Hydroxypropanolol, periplasmatic, no gene assigned.
- 4-Hydroxypropanolol [extracellular space] <=> 4-Hydroxypropanolol [periplasm]. 4-Hydroxypropanolol diffusion extracellular to periplasm, no gene assigned.
- 4-Hydroxy Triazolam Glucuronide [extracellular space] <=> 4-Hydroxy Triazolam Glucuronide [periplasm]. 4-Hydroxy Triazolam Glucuronide diffusion extracellular to periplasm, no gene assigned.
- 4-Hydroxy Triazolam Glucuronide [periplasm] + H+ [periplasm] => 4-Hydroxy Triazolam Glucuronide [cytosol] + H+ [cytosol]. Glucuronate transport in via proton symport 4-Hydroxy Triazolam Glucuronide, periplasmatic, no gene assigned.
- 4-Hydroxytriazolam [cytosol] => 4-Hydroxytriazolam [periplasm]. beta-glucuronidase reaction product export 4-Hydroxytriazolam, periplasmatic, no gene assigned.
- 4-Hydroxytriazolam [extracellular space] <=> 4-Hydroxytriazolam [periplasm]. 4-Hydroxytriazolam diffusion extracellular to periplasm, no gene assigned.
- 4-Hydroxyvoriconazole Glucuronide [extracellular space] <=> 4-Hydroxyvoriconazole Glucuronide [periplasm]. 4-Hydroxyvoriconazole Glucuronide diffusion extracellular to periplasm, no gene assigned.
- 4-Hydroxyvoriconazole Glucuronide [periplasm] + H+ [periplasm] => 4-Hydroxyvoriconazole Glucuronide [cytosol] + H+ [cytosol]. Glucuronate transport in via proton symport 4-Hydroxyvoriconazole Glucuronide, periplasmatic, no gene assigned.
- 4-Hydroxyvoriconazole [cytosol] => 4-Hydroxyvoriconazole [periplasm]. beta-glucuronidase reaction product export 4-Hydroxyvoriconazole, periplasmatic, no gene assigned.
- 4-Hydroxyvoriconazole [extracellular space] <=> 4-Hydroxyvoriconazole [periplasm]. 4-Hydroxyvoriconazole diffusion extracellular to periplasm, no gene assigned.
- 5-Aminosalicylic Acid (Mesalamine) [extracellular space] <=> 5-Aminosalicylic Acid (Mesalamine) [periplasm]. 5-aminosalicylic acid (Mesalamine) diffusion extracellular to periplasm, no gene assigned.
- 5-Aminosalicylic Acid (Mesalamine) [periplasm] <=> 5-Aminosalicylic Acid (Mesalamine) [cytosol]. 5-aminosalicylic acid permease, periplasmatic, no gene assigned.
- 5-Fluorouracil [extracellular space] <=> 5-Fluorouracil [periplasm]. 5-Fluorouracil diffusion extracellular to periplasm, no gene assigned.
- 5-hydroxy-L-tryptophan [extracellular space] <=> 5-hydroxy-L-tryptophan [periplasm]. 5-hydroxy-L-tryptophan diffusion extracellular to periplasm, no gene assigned.
- 5-hydroxy-L-tryptophan [periplasm] + H+ [periplasm] => 5-hydroxy-L-tryptophan [cytosol] + H+ [cytosol]. L-Dopa transport in via proton symport, periplasmatic, no gene assigned.
- 5-Methylthioadenosine [extracellular space] <=> 5-Methylthioadenosine [periplasm]. 5-Methylthioadenosine diffusion extracellular to periplasm, no gene assigned.
- 5-Methylthioadenosine [periplasm] <=> 5-Methylthioadenosine [cytosol]. Transport of 5-S-Methyl-5-Thioadenosine, periplasmatic, no gene assigned.
- 5-hydroxy-fluvastatin-glucuronide [extracellular space] <=> 5-hydroxy-fluvastatin-glucuronide [periplasm]. 5-hydroxy-fluvastatin-glucuronide diffusion extracellular to periplasm, no gene assigned.
- 5-hydroxy-fluvastatin-glucuronide [periplasm] + H+ [periplasm] => 5-hydroxy-fluvastatin-glucuronide [cytosol] + H+ [cytosol]. Glucuronate transport in via proton symport 5-hydroxy-fluvastatin-glucuronide, periplasmatic, no gene assigned.
- 5-hydroxy-fluvastatin [cytosol] => 5-hydroxy-fluvastatin [periplasm]. beta-glucuronidase reaction product export 5-hydroxy-fluvastatin, periplasmatic, no gene assigned.
- 5-hydroxy-fluvastatin [extracellular space] <=> 5-hydroxy-fluvastatin [periplasm]. 5-hydroxy-fluvastatin diffusion extracellular to periplasm, no gene assigned.
- 5-Hydroxy-Sulfapyridine-O-Glucuronide [extracellular space] <=> 5-Hydroxy-Sulfapyridine-O-Glucuronide [periplasm]. 5-Hydroxy-Sulfapyridine-O-Glucuronide diffusion extracellular to periplasm, no gene assigned.
- 5-Hydroxy-Sulfapyridine-O-Glucuronide [periplasm] + H+ [periplasm] => 5-Hydroxy-Sulfapyridine-O-Glucuronide [cytosol] + H+ [cytosol]. Glucuronate transport in via proton symport 5-Hydroxy-Sulfapyridine-O-Glucuronide, periplasmatic, no gene assigned.
- 5-Hydroxy-Sulfapyridine [cytosol] => 5-Hydroxy-Sulfapyridine [periplasm]. beta-glucuronidase reaction product export 5-Hydroxy-Sulfapyridine, periplasmatic, no gene assigned.
- 5-Hydroxy-Sulfapyridine [extracellular space] <=> 5-Hydroxy-Sulfapyridine [periplasm]. 5-Hydroxy-Sulfapyridine diffusion extracellular to periplasm, no gene assigned.
- 6-beta-OH-gliclazide-glucuronide [extracellular space] <=> 6-beta-OH-gliclazide-glucuronide [periplasm]. 6-beta-OH-gliclazide-glucuronide diffusion extracellular to periplasm, no gene assigned.
- 6-beta-OH-gliclazide-glucuronide [periplasm] + H+ [periplasm] => 6-beta-OH-gliclazide-glucuronide [cytosol] + H+ [cytosol]. Glucuronate transport in via proton symport 6-beta-OH-gliclazide-glucuronide, periplasmatic, no gene assigned.
- 6-beta-OH-gliclazide [cytosol] => 6-beta-OH-gliclazide [periplasm]. beta-glucuronidase reaction product export 6-beta-OH-gliclazide, periplasmatic, no gene assigned.
- 6-beta-OH-gliclazide [extracellular space] <=> 6-beta-OH-gliclazide [periplasm]. 6-beta-OH-gliclazide diffusion extracellular to periplasm, no gene assigned.
- 6-hydroxy-fluvastatin-glucuronide [extracellular space] <=> 6-hydroxy-fluvastatin-glucuronide [periplasm]. 6-hydroxy-fluvastatin-glucuronide diffusion extracellular to periplasm, no gene assigned.
- 6-hydroxy-fluvastatin-glucuronide [periplasm] + H+ [periplasm] => 6-hydroxy-fluvastatin-glucuronide [cytosol] + H+ [cytosol]. Glucuronate transport in via proton symport 6-hydroxy-fluvastatin-glucuronide, periplasmatic, no gene assigned.
- 6-hydroxy-fluvastatin [cytosol] => 6-hydroxy-fluvastatin [periplasm]. beta-glucuronidase reaction product export 6-hydroxy-fluvastatin, periplasmatic, no gene assigned.
- 6-hydroxy-fluvastatin [extracellular space] <=> 6-hydroxy-fluvastatin [periplasm]. 6-hydroxy-fluvastatin diffusion extracellular to periplasm, no gene assigned.
- 7-Aminoclonazepam [extracellular space] <=> 7-Aminoclonazepam [periplasm]. 7-Aminoclonazepam diffusion extracellular to periplasm, no gene assigned.
- 7-beta-OH-gliclazide-glucuronide [extracellular space] <=> 7-beta-OH-gliclazide-glucuronide [periplasm]. 7-beta-OH-gliclazide-glucuronide diffusion extracellular to periplasm, no gene assigned.
- 7-beta-OH-gliclazide-glucuronide [periplasm] + H+ [periplasm] => 7-beta-OH-gliclazide-glucuronide [cytosol] + H+ [cytosol]. Glucuronate transport in via proton symport (in),7-beta-OH-gliclazide-glucuronide, periplasmatic, no gene assigned.
- 7-beta-OH-gliclazide [cytosol] => 7-beta-OH-gliclazide [periplasm]. beta-glucuronidase reaction product export,7-beta-OH-gliclazide, periplasmatic, no gene assigned.
- 7-beta-OH-gliclazide [extracellular space] <=> 7-beta-OH-gliclazide [periplasm]. 7-beta-OH-gliclazide diffusion extracellular to periplasm, no gene assigned.
- 7-Dehydrochenodeoxycholate [extracellular space] <=> 7-Dehydrochenodeoxycholate [periplasm]. 7-Dehydrochenodeoxycholate diffusion extracellular to periplasm, no gene assigned.
- 3alpha,12alpha-Dihydroxy-7-oxo-5beta-cholanate [extracellular space] <=> 3alpha,12alpha-Dihydroxy-7-oxo-5beta-cholanate [periplasm]. 3alpha,12alpha-Dihydroxy-7-oxo-5beta-cholanate diffusion extracellular to periplasm, no gene assigned.
- 3alpha,12alpha-Dihydroxy-7-oxo-5beta-cholanate [periplasm] + H+ [periplasm] <=> 3alpha,12alpha-Dihydroxy-7-oxo-5beta-cholanate [cytosol] + H+ [cytosol]. Bile acid transport, 7-Dehydrocholate, periplasmatic, no gene assigned.
- 7-hydroxy-Efavirenz Glucuronide [extracellular space] <=> 7-hydroxy-Efavirenz Glucuronide [periplasm]. 7-hydroxy-Efavirenz Glucuronide diffusion extracellular to periplasm, no gene assigned.
- 7-hydroxy-Efavirenz Glucuronide [periplasm] + H+ [periplasm] => 7-hydroxy-Efavirenz Glucuronide [cytosol] + H+ [cytosol]. Glucuronate transport in via proton symport 7-hydroxy-Efavirenz Glucuronide, periplasmatic, no gene assigned.
- 7-hydroxy-Efavirenz [cytosol] => 7-hydroxy-Efavirenz [periplasm]. beta-glucuronidase reaction product export 7-hydroxy-Efavirenz, periplasmatic, no gene assigned.
- 7-hydroxy-Efavirenz [extracellular space] <=> 7-hydroxy-Efavirenz [periplasm]. 7-hydroxy-Efavirenz diffusion extracellular to periplasm, no gene assigned.
- 8,14-Dihydroxyefavirenz Glucuronide [extracellular space] <=> 8,14-Dihydroxyefavirenz Glucuronide [periplasm]. 8,14-Dihydroxyefavirenz Glucuronide diffusion extracellular to periplasm, no gene assigned.
- 8,14-Dihydroxyefavirenz Glucuronide [periplasm] + H+ [periplasm] => 8,14-Dihydroxyefavirenz Glucuronide [cytosol] + H+ [cytosol]. Glucuronate transport in via proton symport 8 14-Dihydroxyefavirenz Glucuronide, periplasmatic, no gene assigned.
- 8,14-Dihydroxyefavirenz [cytosol] => 8,14-Dihydroxyefavirenz [periplasm]. beta-glucuronidase reaction product export 8 14-Dihydroxyefavirenz, periplasmatic, no gene assigned.
- 8,14-Dihydroxyefavirenz [extracellular space] <=> 8,14-Dihydroxyefavirenz [periplasm]. 8,14-Dihydroxyefavirenz diffusion extracellular to periplasm, no gene assigned.
- 8-hydroxy-Efavirenz Glucuronide [extracellular space] <=> 8-hydroxy-Efavirenz Glucuronide [periplasm]. 8-hydroxy-Efavirenz Glucuronide diffusion extracellular to periplasm, no gene assigned.
- 8-hydroxy-Efavirenz Glucuronide [periplasm] + H+ [periplasm] => 8-hydroxy-Efavirenz Glucuronide [cytosol] + H+ [cytosol]. Glucuronate transport in via proton symport 8-hydroxy-Efavirenz Glucuronide, periplasmatic, no gene assigned.
- 8-hydroxy-Efavirenz [cytosol] => 8-hydroxy-Efavirenz [periplasm]. beta-glucuronidase reaction product export 8-hydroxy-Efavirenz, periplasmatic, no gene assigned.
- 8-hydroxy-Efavirenz [extracellular space] <=> 8-hydroxy-Efavirenz [periplasm]. 8-hydroxy-Efavirenz diffusion extracellular to periplasm, no gene assigned.
- N-Acetyl-5-Aminosalicylic Acid [cytosol] <=> N-Acetyl-5-Aminosalicylic Acid [periplasm]. N-Acetyl-5-Aminosalicylic Acid permease, periplasmatic, no gene assigned.
- N-Acetyl-5-Aminosalicylic Acid [extracellular space] <=> N-Acetyl-5-Aminosalicylic Acid [periplasm]. N-Acetyl-5-Aminosalicylic Acid diffusion extracellular to periplasm, no gene assigned.
- Acetoacetate [extracellular space] <=> Acetoacetate [periplasm]. acetoacetate diffusion extracellular to periplasm, no gene assigned.
- Acetoacetate [periplasm] + H+ [periplasm] <=> Acetoacetate [cytosol] + H+ [cytosol]. Acetoacetate Transport via Proton Symport, periplasmatic, no gene assigned.
- Acetaldehyde [extracellular space] <=> Acetaldehyde [periplasm]. acetaldehyde diffusion extracellular to periplasm, no gene assigned.
- Acetaldehyde [periplasm] <=> Acetaldehyde [cytosol]. Acetaldehyde Reversible Transport, periplasmatic, no gene assigned.
- N-acetyl-D-glucosamine [extracellular space] <=> N-acetyl-D-glucosamine [periplasm]. N-acetyl-D-glucosamine diffusion extracellular to periplasm, no gene assigned.
- N-acetyl-D-glucosamine [periplasm] + Phosphoenolpyruvate [cytosol] => N-acetyl-D-glucosamine 6-phosphate(2-) [cytosol] + Pyruvate [cytosol]. N-Acetyl-D-glucosamine transport via PEP:Pyr PTS, periplasmatic, no gene assigned.
- N-Acetylisoniazid [cytosol] <=> N-Acetylisoniazid [periplasm]. N-Acetylisoniazid permease, periplasmatic, no gene assigned.
- N-Acetylisoniazid [extracellular space] <=> N-Acetylisoniazid [periplasm]. N-Acetylisoniazid diffusion extracellular to periplasm, no gene assigned.
- Acetaminophen glucuronide [extracellular space] <=> Acetaminophen glucuronide [periplasm]. Acetaminophen glucuronide diffusion extracellular to periplasm, no gene assigned.
- Acetaminophen glucuronide [periplasm] + H+ [periplasm] => Acetaminophen glucuronide [cytosol] + H+ [cytosol]. Glucuronate transport in via proton symport Acetaminophen glucuronide, periplasmatic, no gene assigned.
- Acetaminophen Glucuronide [extracellular space] <=> Acetaminophen Glucuronide [periplasm]. Acetaminophen Glucuronide diffusion extracellular to periplasm, no gene assigned.
- Acetaminophen Glucuronide [periplasm] + H+ [periplasm] => Acetaminophen Glucuronide [cytosol] + H+ [cytosol]. Glucuronate transport in via proton symport Acetaminophen Glucuronide, periplasmatic, no gene assigned.
- acetaminophen/ paracetamol [cytosol] => acetaminophen/ paracetamol [periplasm]. beta-glucuronidase reaction product export Acetaminophen, periplasmatic, no gene assigned.
- acetaminophen/ paracetamol [extracellular space] <=> acetaminophen/ paracetamol [periplasm]. acetaminophen/ paracetamol diffusion extracellular to periplasm, no gene assigned.
- N-acetylneuraminate [extracellular space] <=> N-acetylneuraminate [periplasm]. N-acetylneuraminate diffusion extracellular to periplasm, no gene assigned.